De Novo Triacylglycerol Biosynthesis TG(a-25:0/i-14:0/a-17:0) (PW165058)

Organism: Bos taurus
Category: Metabolic
Propagated by homology from PW040235

Reactions among these elements:
1. Dihydroxyacetone phosphate + NADH => Glycerol 3-phosphate + NAD; catalysed by Glycerol-3-phosphate dehydrogenase [NAD(+)], cytoplasmic (GPD1)
2. Anteisopentacosanoyl-CoA + Glycerol 3-phosphate => Coenzyme A + LysoPA(a-25:0/0:0); catalysed by Glycerol-3-phosphate acyltransferase (GNPAT)
3. LysoPA(a-25:0/0:0) + Isotetradecanoyl-CoA => Coenzyme A + PA(a-25:0/i-14:0); catalysed by 1-Acyl-sn-glycerol-3-phosphate acyltransferase (AGPAT1)
4. PA(a-25:0/i-14:0) + Water => DG(a-25:0/i-14:0/0:0) + Phosphate; catalysed by Phosphatidate phosphatase
5. DG(a-25:0/i-14:0/0:0) + Anteisoheptadecanoyl-CoA => TG(a-25:0/i-14:0/a-17:0) + Coenzyme A; catalysed by Diacylglycerol O-acyltransferase

Proteins:
Glycerol-3-phosphate dehydrogenase [NAD(+)], cytoplasmic (GPD1, Q5EA88)

Metabolites:
Anteisoheptadecanoyl-CoA; Anteisopentacosanoyl-CoA; Coenzyme A; DG(a-25:0/i-14:0/0:0); Dihydroxyacetone phosphate; Glycerol 3-phosphate; Hydrogen Ion; Isotetradecanoyl-CoA; LysoPA(a-25:0/0:0); NAD; NADH; PA(a-25:0/i-14:0); Phosphate; TG(a-25:0/i-14:0/a-17:0); Water

Description:
A triglyceride (TG, triacylglycerol, TAG, or triacylglyceride) is an ester derived from glycerol and three fatty acids. Triglycerides are the main constituents of body fat in humans and other animals, as well as vegetable fat. They are also present in the blood to enable the bidirectional transference of adipose fat and blood glucose from the liver, and are a major component of human skin oils. (Wikipedia) De novo biosynthesis of triglycerides is also known as the phosphatidic acid pathway, and it is mainly associated with the liver and adipose tissue. All membrane-localized enzymes are coloured dark green in the image. First, dihydroxyacetone phosphate (or glycerone phosphate) from glycolysis is used by the cytosolic enzyme glycerol-3-phosphate dehydrogenase [NAD(+)] to synthesize sn-glycerol 3-phosphate. Second, the mitochondrial outer membrane enzyme glycerol-3-phosphate acyltransferase esterifies an acyl-group to the sn-1 position of sn-glycerol 3-phosphate to form 1-acyl-sn-glycerol 3-phosphate (lysophosphatidic acid or LPA). The next three steps are localized to the endoplasmic reticulum membrane. The enzyme 1-acyl-sn-glycerol-3-phosphate acyltransferase converts LPA into phosphatidic acid (1,2-diacyl-sn-glycerol 3-phosphate) by esterifying an acyl-group to the sn-2 position of the glycerol backbone. Next, magnesium-dependent phosphatidate phosphatase catalyzes the conversion of phosphatidic acid into diacylglycerol. Last, the enzyme diacylglycerol O-acyltransferase synthesizes triacylglycerol from diacylglycerol and a fatty acyl-CoA.